One subsystem of AGORA2 Salmonella enterica subsp enterica serovar Newport str JS09102, a genome-scale metabolic model of Salmonella enterica subsp enterica serovar Newport str JS09102, version 2.01: 8 reactions and 9 genes.

- alpha-L-Fucoside + H2O <-> L-fucose + alcohol in the cytosol. alpha-L-fucoside fucohydrolase, encoded by WP_000024781.1.
- CMP-N-acetyl-beta-neuraminate(2-) + alpha-N-acetylneuraminosyl-(2->3)-beta-D-galactosyl-(1->4)-beta-D-glucosylceramide(1-) <-> CMP + GD3 + H+ in the cytosol. CMP-N-acetylneuraminate:alpha-N-acetylneuraminyl-2,3-beta-D-galactoside alpha-2,8-N-acetylneuraminyltransferase, encoded by G209_RS41815 or WP_000348076.1.
- alpha-N-Acetylneuraminyl-2,3-beta-D-galactosyl-R + CMP-N-acetyl-beta-neuraminate(2-) <-> alpha-N-Acetylneuraminyl-2,8-alpha-N-acetylneuraminyl-2,3-beta-D- galactosyl-R + CMP + H+ in the cytosol. CMP-N-acetylneuraminate:alpha-N-acetylneuraminyl-2,3-beta-D-galactoside alpha-2,8-N-acetylneuraminyltransferase, encoded by WP_000348076.1 or G209_RS41815.
- N-acetylneuraminate + GT1b <-> GQ1 + H2O in the cytosol. Acylneuraminyl hydrolase, encoded by WP_000871554.1 or G209_RS48345.
- N-acetylneuraminate + D-galactosyl-N-acylsphingosine + H+ <-> N-Acetylneuraminyl-Galactosylceramide + H2O in the cytosol. Acylneuraminyl hydrolase, encoded by WP_000871554.1 or G209_RS48345.
- D-galactopyranose 1-phosphate + H2O <-> L-Galactose + phosphate in the cytosol. beta-L-galactose-1-phosphate phosphohydrolase, encoded by WP_000830106.1.
- Dolichyl phosphate D-mannose, human liver homolog + 10 H2O <-> dolichyl phosphate(2-) + 10 H+ + 10 D-Mannose in the cytosol. Dolichyl-beta-D-mannosyl-phosphate dolichylphosphohydrolase, encoded by WP_000595626.1.
- D-Galactosyl-1,4-beta-D-glucosyl-R + UDP-D-galactose(2-) <-> D-Galactosyl-1,3-beta-D-galactosyl-1,4-beta-D-glucosyl-R + H+ + UDP in the cytosol. UDP-alpha-D-galactose:D-galactosyl-(1->4)-beta-D-glucosyl-R 3-beta-galactosyltransferase, encoded by G209_RS40650 or WP_000741216.1.

Subsystem: N-glycan degradation